One subsystem of KBase model GCF_000005845.2, a genome-scale metabolic model of Escherichia coli str. K-12 substr. MG1655: 12 reactions and 10 genes.
The model file names no subsystems; reactions are grouped by the subsystem or pathway that their identifiers have in BiGG, VMH, KEGG or MetaCyc, so a group may be only a fragment of its pathway.

1. pyridoxine 5'-phosphate synthase, EC 2.6.99.2
   1-deoxy-D-xylulose5-phosphate + 3-Amino-2-oxopropyl phosphate => 2 H2O + Phosphate + H+ + Pyridoxine phosphate  (cytosol)
   Genes: pdxJ [b2564]

2. ATP:pyridoxine 5'-phosphotransferase, EC 2.7.1.-, 2.7.1.35
   ATP + Pyridoxol <=> ADP + H+ + Pyridoxine phosphate  (cytosol)
   Genes: pdxK [b2418] and pdxY [b1636]

3. Pyridoxine 5-phosphate:oxygen oxidoreductase (deaminating), EC 1.4.3.5
   O2 + Pyridoxine phosphate => Pyridoxal phosphate + H2O2  (cytosol)
   Genes: pdxH [b1638]

4. ATP:pyridoxal 5'-phosphotransferase, EC 2.7.1.35
   ATP + Pyridoxal <=> ADP + Pyridoxal phosphate + H+  (cytosol)
   Genes: pdxK [b2418] and pdxY [b1636]

5. D-erythrose 4-phosphate:NAD+ oxidoreductase, EC 1.2.1.72
   H2O + NAD + D-Erythrose4-phosphate => NADH + 2 H+ + 4-Phosphoerythronate  (cytosol)
   Genes: gapA [b1779] or epd [b2927]

6. 4-phospho-D-erythronate:NAD+ 2-oxidoreductase, EC 1.1.1.290
   NAD + 4-Phosphoerythronate <=> NADH + H+ + 2-Oxo-3-hydroxy-4-phosphobutanoate  (cytosol)
   Genes: pdxB [b2320]

7. O-Phospho-4-hydroxy-L-threonine:2-oxoglutarate aminotransferase, EC 2.6.1.52
   2-Oxoglutarate + 4-(Phosphonooxy)-threonine <=> L-Glutamate + 2-Oxo-3-hydroxy-4-phosphobutanoate  (cytosol)
   Genes: serC [b0907]

8. NAD-dependent threonine 4-phosphate dehydrogenase, EC 1.1.1.262
   NAD + 4-(Phosphonooxy)-threonine <=> NADH + H+ + 2-Amino-3-oxo-4-phosphonooxybutyrate  (cytosol)
   Genes: pdxA [b0052]

9. O-Phospho-4-hydroxy-L-threonine phospho-lyase (adding water), EC 4.2.3.1
   H2O + 4-(Phosphonooxy)-threonine => Phosphate + 4-Hydroxy-L-threonine  (cytosol)
   Genes: thrC [b0004]

10. ATP:pyridoxal 5'-phosphotransferase, EC 2.7.1.35
   ATP + PM <=> ADP + H+ + Pyridoxamine phosphate  (cytosol)
   Genes: pdxK [b2418] and pdxY [b1636]

11. Pyridoxamine-5'-phosphate:oxygen oxidoreductase (deaminating), EC 1.4.3.5
   H2O + O2 + Pyridoxamine phosphate => NH3 + Pyridoxal phosphate + H2O2  (cytosol)
   Genes: pdxH [b1638]

12. Pyridoxal 5-phosphate synthase
   L-Glutamine + Glyceraldehyde3-phosphate + D-Ribulose5-phosphate => 3 H2O + Phosphate + Pyridoxal phosphate + L-Glutamate + H+  (cytosol)

Genes: pdxJ, gapA, epd, pdxH, pdxA, pdxB, pdxK, pdxY, thrC, serC

Subsystem: Vitamin B6 metabolism